iPfu, Genome-scale metabolic model of Pyrococcus furiosus Strain DSM 3638 (zhanglab/GEM-iPfu): "Cyanoamino acid metabolism"
Organism: an organism or community that the file does not name
5 reactions and 1 gene.

- H2O + Prunasin <=> D-Glucose + Mandelonitrile in the cytosol. (R)-Prunasin beta-D-glucohydrolase (EC 3.2.1.21), encoded by PF0442.
- D-Glucose + Prunasin <=> H2O + Amygdalin in the cytosol. amygdalin beta-glucosidase (EC 3.2.1.21), encoded by PF0442.
- H2O + Dhurrin <=> D-Glucose + (S)-4-Hydroxymandelonitrile in the cytosol. beta-D-glucoside glucohydrolase (EC 3.2.1.21), encoded by PF0442. "C00221 (beta-D-Glucose) change to C00031 (D-Glucose) to keep consistent as other reactions in the GEM"
- H2O + Lotaustralin <=> D-Glucose + (2R)-2-Hydroxy-2-methylbutanenitrile in the cytosol. beta-D-glucoside glucohydrolase (EC 3.2.1.21), encoded by PF0442. "C00221 (beta-D-Glucose) change to C00031 (D-Glucose) to keep consistent as other reactions in the GEM"
- H2O + Linamarin <=> D-Glucose + Acetone cyanohydrin in the cytosol. beta-D-glucoside glucohydrolase (EC 3.2.1.21), encoded by PF0442. "C00221 (beta-D-Glucose) change to C00031 (D-Glucose) to keep consistent as other reactions in the GEM"